One subsystem of AGORA2 Aeromonas hydrophila 259, a genome-scale metabolic model of Aeromonas hydrophila 259, version 2.01: 30 reactions and 28 genes.

- D-Arabinose 5-phosphate + H2O + Phosphoenolpyruvate ⇌ 3-Deoxy-D-manno-octulosonate 8-phosphate + phosphate in the cytosol. 3-deoxy-D-manno-octulosonic-acid 8-phosphate synthease, reversible (EC 2.5.1.55), encoded by F882_RS0111805. MetaNetX MNXR3176.
- H2O + 3-Deoxy-D-manno-octulosonate 8-phosphate → 3-Deoxy-D-manno-2-octulosonate + phosphate in the cytosol. 3-deoxy-manno-octulosonate-8-phosphatase (EC 3.1.3.45), encoded by WP_017766397.1 or F882_RS0110150. MetaNetX MNXR3175.
- CTP + 3-Deoxy-D-manno-2-octulosonate → CMP-3-deoxy-D-manno-octulosonate + Diphosphate in the cytosol. 3-deoxy-manno-octulosonate cytidylyltransferase (EC 2.7.7.38), encoded by (F882_RS0118160 or WP_017785749.1 or WP_041203154.1) or (WP_005303453.1 or F882_RS0102090). MetaNetX MNXR69298.
- CMP-3-deoxy-D-manno-octulosonate + KDO-lipid IV(A) ⇌ CMP + H+ + KDO(2)-lipid IV(A) in the cytosol. 3-deoxy-D-manno-octulosonic acid transferase (EC 2.4.99.13), no gene assigned. MetaNetX MNXR3620.
- Dodecanoyl-ACP (n-C12:0ACP) + KDO(2)-lipid IV(A) → acyl carrier protein + KDO(2)-lipid IV(A) with laurate in the cytosol. Endotoxin Synthesis (lauroyl transferase) (EC 2.3.1.-), encoded by F882_RS0111180 or F882_RS0108775 or WP_017765370.1 or F882_RS0108780. MetaNetX MNXR37169.
- KDO(2)-lipid IV(A) with laurate + Myristoyl-ACP (n-C14:0ACP) → acyl carrier protein + KDO(2)-lipid (A) in the cytosol. Endotoxin Synthesis (myristoyl transferase) (EC 2.3.1.-), no gene assigned. MetaNetX MNXR26675.
- ADP-L-glycero-D-manno-heptose + KDO(2)-lipid (A) → ADP + H+ + heptosyl-kdo2-lipidA in the cytosol. heptosyltransferase I (LPS core synthesis) (EC 2.4.1.-), encoded by F882_RS0115405. MetaNetX MNXR2941.
- ADP-L-glycero-D-manno-heptose + heptosyl-kdo2-lipidA → ADP + H+ + heptosyl-heptosyl-kdo2-lipidA in the cytosol. heptosyltransferase II (LPS core synthesis) (EC 2.4.1.-), encoded by F882_RS0121490 or F882_RS0112095 or F882_RS0121480. MetaNetX MNXR2942.
- ATP + heptosyl-heptosyl-kdo2-lipidA → ADP + H+ + phospho-heptosyl-heptosyl-kdo2-lipidA in the cytosol. LPS heptose kinase I (LPS core synthesis) (EC 2.7.1.166), no gene assigned. MetaNetX MNXR69227.
- ADP-L-glycero-D-manno-heptose + phospho-heptosyl-heptosyl-kdo2-lipidA → ADP + H+ + heptosyl-phospho-heptosyl-heptosyl-kdo2-lipidA in the cytosol. heptosyltransferase III (LPS core synthesis) (EC 2.4.1.-), no gene assigned. MetaNetX MNXR83108.
- ATP + heptosyl-phospho-heptosyl-heptosyl-kdo2-lipidA → ADP + H+ + phospho-heptosyl-phospho-heptosyl-heptosyl-kdo2-lipidA in the cytosol. LPS heptose kinase II (LPS core synthesis) (EC 2.7.1.167), no gene assigned. MetaNetX MNXR69228.
- CMP-3-deoxy-D-manno-octulosonate + phospho-heptosyl-phospho-heptosyl-heptosyl-kdo2-lipidA → CMP + H+ + kdo-phospho-heptosyl-phospho-heptosyl-heptosyl-kdo2-lipidA in the cytosol. 3-deoxy-D-manno-octulosonic acid transferase III (LPS core biosynthesis) (EC 2.4.99.12), no gene assigned. MetaNetX MNXR69478.
- dTDP-L-rhamnose + kdo-phospho-heptosyl-phospho-heptosyl-heptosyl-kdo2-lipidA → dTDP + H+ + inner core oligosaccharide lipid A (E coli) in the cytosol. rhamnosyltransferase I (LPS core biosynthesis) (EC 2.4.1.-), no gene assigned. MetaNetX MNXR94267.
- inner core oligosaccharide lipid A (E coli) + UDPglucose → glucosyl-inner core oligosaccharide lipid A + H+ + UDP in the cytosol. glucosyltransferase I (LPS core synthesis) (EC 2.4.1.-), no gene assigned. MetaNetX MNXR94192.
- glucosyl-inner core oligosaccharide lipid A + UDPglucose → galactosyl-glucosyl-inner core oligosaccharide lipid A + H+ + UDP in the cytosol. galactosyltransferase I (LPS core synthesis) (EC 2.4.1.-), no gene assigned. MetaNetX MNXR69104.
- galactosyl-glucosyl-inner core oligosaccharide lipid A + UDPglucose → glucosyl-galactosyl-glucosyl-inner core oligosaccharide lipid A + H+ + UDP in the cytosol. glucosyltransferase II (LPS core synthesis) (EC 2.4.1.-), no gene assigned. MetaNetX MNXR69158.
- glucosyl-galactosyl-glucosyl-inner core oligosaccharide lipid A + UDPglucose → glucosyl-glucosyl-galactosyl-glucosyl-inner core oligosaccharide lipid A + H+ + UDP in the cytosol. glucosyltransferase III (LPS core synthesis) (EC 2.4.1.-), no gene assigned. MetaNetX MNXR69159.
- ADP-L-glycero-D-manno-heptose + glucosyl-glucosyl-galactosyl-glucosyl-inner core oligosaccharide lipid A → ADP + core oligosaccharide lipid A + H+ in the cytosol. heptosyltransferase IV (LPS core synthesis) (EC 2.4.1.56), no gene assigned. MetaNetX MNXR83109.
- CMP-3-deoxy-D-manno-octulosonate + 2,3,23-Tetrakis(beta-hydroxymyristoyl)-D-glucosaminyl-1,6-beta-D-glucosamine 1,4-bisphosphate → CMP + H+ + KDO-lipid IV(A) in the cytosol. 3-deoxy-D-manno-octulosonic acid transferase (EC 2.4.99.12), no gene assigned. MetaNetX MNXR3619.
- Sedoheptulose 7-phosphate ⇌ D-Glycero-D-manno-heptose 7-phosphate in the cytosol. sedoheptulose 7-phosphate isomerase (reversible) (EC 5.3.1.-), no gene assigned. MetaNetX MNXR19002.
- ATP + D-Glycero-D-manno-heptose 7-phosphate → ADP + D-Glycero-D-manno-heptose 1,7-bisphosphate + H+ in the cytosol. D-glycero-D-manno-heptose 7-phosphate kinase (EC 2.7.1.167, 2.7.7.70), no gene assigned. MetaNetX MNXR58824.
- D-Glycero-D-manno-heptose 1,7-bisphosphate + H2O → D-Glycero-D-manno-heptose 1-phosphate + phosphate in the cytosol. D-glycero-D-manno-heptose 1,7-bisphosphate phosphatase (EC 3.1.3.82, 3.1.3.83), encoded by F882_RS0121890. MetaNetX MNXR2786.
- ATP + D-Glycero-D-manno-heptose 1-phosphate + H+ → ADP-D-glycero-D-manno-heptose + Diphosphate in the cytosol. D-glycero-D-manno-hepose 1-phosphate adenyltransferase (EC 2.7.1.167, 2.7.7.70), no gene assigned. MetaNetX MNXR74523.
- ADP-D-glycero-D-manno-heptose → ADP-L-glycero-D-manno-heptose in the cytosol. ADP-D-glycero-D-manno-heptose epimerase (EC 5.1.3.20), encoded by F882_RS0104340. MetaNetX MNXR74422.
- dTDP-4-dehydro-6-deoxy-L-mannose(2-) + H+ + NADPH ⇌ dTDP-L-rhamnose + NADP+ in the cytosol. dTDP-4-dehydrorhamnose reductase, reversible (EC 1.1.1.133), encoded by F882_RS0101130 or F882_RS0101130. MetaNetX MNXR69950.
- H2O + UDP-3-O-(3-hydroxytetradecanoyl)-N-acetylglucosamine → Acetate + UDP-3-O-(3-hydroxytetradecanoyl)-D-glucosamine in the cytosol. UDP-3-O-acetylglucosamine deacetylase (EC 3.5.1.108), encoded by F882_RS0110610 or WP_011707578.1. MetaNetX MNXR56025.
- (R)-3-Hydroxytetradecanoyl-[acyl-carrier protein] + UDP-3-O-(3-hydroxytetradecanoyl)-D-glucosamine → acyl carrier protein + H+ + UDP-2,3-bis(3-hydroxytetradecanoyl)glucosamine in the cytosol. UDP-3-O-(3-hydroxymyristoyl)glucosamine acyltransferase (EC 2.3.1.191), encoded by F882_RS0102065. MetaNetX MNXR38093.
- 2,3-Bis(3-hydroxytetradecanoyl)-beta-D-glucosaminyl 1-phosphate + UDP-2,3-bis(3-hydroxytetradecanoyl)glucosamine → H+ + Lipid A Disaccharide + UDP in the cytosol. Lipid A disaccaride synthase (EC 2.4.1.182), encoded by F882_RS0102050 or WP_005303436.1. MetaNetX MNXR55674.
- ATP + Lipid A Disaccharide → ADP + H+ + 2,3,23-Tetrakis(beta-hydroxymyristoyl)-D-glucosaminyl-1,6-beta-D-glucosamine 1,4-bisphosphate in the cytosol. Tetraacyldisaccharide 4kinase (EC 2.7.1.130), encoded by WP_017785748.1 or F882_RS0118150. MetaNetX MNXR5010.
- H2O + UDP-2,3-bis(3-hydroxytetradecanoyl)glucosamine → 2 H+ + 2,3-Bis(3-hydroxytetradecanoyl)-beta-D-glucosaminyl 1-phosphate + UMP in the cytosol. UDP-sugar hydrolase (EC 3.6.1.45), encoded by WP_017785758.1 or F882_RS0118240. MetaNetX MNXR5314.

Genes: F882_RS0104340, F882_RS0111180, F882_RS0108775, WP_017765370.1, F882_RS0108780, F882_RS0121890, F882_RS0115405, F882_RS0121490, F882_RS0112095, F882_RS0121480, F882_RS0118160, WP_017785749.1, WP_041203154.1, WP_005303453.1, F882_RS0102090, WP_017766397.1, F882_RS0110150, F882_RS0111805, F882_RS0102050, WP_005303436.1, F882_RS0101130, WP_017785748.1, F882_RS0118150, F882_RS0102065, F882_RS0110610, WP_011707578.1, WP_017785758.1, F882_RS0118240

Subsystem: Lipopolysaccharide biosynthesis